2,5-xylenol and 3,5-xylenol degradation in [Clostridium] innocuum
Subsystem of Clostridium_innocuum_HFG2 (aitorres2/Analysis-of-Metabolic-Interactions-in-a-Synthetic-Consortium-Including-Butyrogenic-Gut-Microbes), a genome-scale metabolic model of [Clostridium] innocuum. It holds 11 reactions and 3 genes.

reaction | equation | compartment | EC | gene rule | PMID
rxn00958_c0: 4-Hydroxybenzaldehyde:NADP+ oxidoreductase | H2O + NADP + p-Hydroxybenzaldehyde ⇌ 2 H+ + NADPH + 4-Hydroxybenzoate | cytosol | 1.2.1.7 | contig_9_56053_54776 | -
rxn01033_c0: benzaldehyde:NADP+ oxidoreductase | H2O + NADP + Benzaldehyde ⇌ 2 H+ + NADPH + Benzoate | cytosol | 1.2.1.7 | contig_9_56053_54776 | -
rxn01902_c0: Phenylethylalcohol:NAD+ oxidoreductase | NAD + 2-phenylethanol ⇌ H+ + NADH + alpha-Tolualdehyde | cytosol | 1.1.1.1 | contig_46_54014_52830 | -
rxn02749_c0: (R)-2-Methylmalate hydro-lyase | D-Citramalate ⇌ H2O + Citraconate | cytosol | 4.2.1.35 | contig_15_14003_15262 | -
rxn02996_c0: 4-Hydroxyphenylethanol:NAD+ oxidoreductase | NAD + Tyrosol ⇌ H+ + NADH + 4-Hydroxyphenylacetaldehyde | cytosol | 1.1.1.1 | contig_46_54014_52830 | -
rxn03601_c0: p-Methylbenzaldehyde:NADP+ oxidoreductase | H2O + NADP + p-Tolualdehyde ⇌ 2 H+ + NADPH + Toluate | cytosol | 1.2.1.7 | contig_9_56053_54776 | -
rxn12782_c0: Benzaldehyde dehydrogenase | H2O + NAD + p-Tolualdehyde ⇌ 2 H+ + NADH + Toluate | cytosol | 1.2.1.7 | contig_9_56053_54776 | -
rxn03934_c0: rxn03934 | H2O + NADP + o-Tolualdehyde ⇌ 2 H+ + NADPH + o-Toluate | cytosol | 1.2.1.7 | contig_9_56053_54776 | -
rxn03935_c0: rxn03935 | H2O + NADP + m-Tolualdehyde ⇌ 2 H+ + NADPH + m-toluate | cytosol | 1.2.1.7 | contig_9_56053_54776 | -
rxn12781_c0: Benzaldehyde dehydrogenase | H2O + NAD + m-Tolualdehyde ⇌ 2 H+ + NADH + m-toluate | cytosol | 1.2.1.7 | contig_9_56053_54776 | -
rxn07481_c0: 3-hydroxybenzaldehyde:NADP+ oxidoreductase | H2O + NADP + 3-Hydroxybenzaldehyde ⇌ 2 H+ + NADPH + 3-Hydroxybenzoate | cytosol | 1.2.1.7 | contig_9_56053_54776 | -

Genes: contig_9_56053_54776, contig_46_54014_52830, contig_15_14003_15262